Pyruvate metabolism in Desulfotalea psychrophila LSv54
Subsystem of KBase model GCF_000025945.1, a genome-scale metabolic model of Desulfotalea psychrophila LSv54. It holds 6 reactions and 11 genes.
The model file names no subsystems; reactions are grouped by the subsystem or pathway that their identifiers have in BiGG, VMH, KEGG or MetaCyc, so a group may be only a fragment of its pathway.

reaction | equation | compartment | EC | gene rule | PMID
rxn00162_c0: oxaloacetate carboxy-lyase (pyruvate-forming) | Oxaloacetate + H+ -> CO2 + Pyruvate | cytosol | 1.1.1.38, 1.1.1.40, 4.1.1.112 | DP_RS03430 | -
rxn00147_c0: ATP:pyruvate,water phosphotransferase | H2O + ATP + Pyruvate -> Phosphate + AMP + Phosphoenolpyruvate + 3 H+ | cytosol | 2.7.9.2 | DP_RS14400 | -
rxn00151_c0: ATP:pyruvate,phosphate phosphotransferase | ATP + Phosphate + Pyruvate <-> PPi + AMP + Phosphoenolpyruvate + 2 H+ | cytosol | 2.7.9.1 | DP_RS06960 and DP_RS04190 | -
rxn00157_c0: Acetyl-CoA:formate C-acetyltransferase | Acetyl-CoA + Formate <-> CoA + Pyruvate | cytosol | 2.3.1.54 | (DP_RS15325 and DP_RS03065 and DP_RS09300) or (DP_RS09305 and DP_RS15320) | -
rxn01053_c0: (S)-lactaldehyde:NAD+ oxidoreductase | H2O + NAD + L-Lactaldehyde <-> NADH + 2 H+ + L-Lactate | cytosol | 1.2.1.-, 1.2.1.21, 1.2.1.22 | DP_RS11835 | -
rxn00159_c0: (S)-malate:NAD+ oxidoreductase (decarboxylating) | NAD + L-Malate -> NADH + CO2 + Pyruvate | cytosol | 1.1.1.38, 1.1.1.39 | DP_RS11250 | -

Genes: DP_RS14400, DP_RS03430, DP_RS11835, DP_RS06960, DP_RS04190, DP_RS11250, DP_RS15325, DP_RS03065, DP_RS09300, DP_RS09305, DP_RS15320